KBase model GCF_001709315.1: Glyoxylate and dicarboxylate metabolism
Organism: Pantoea agglomerans
15 reactions and 22 genes.
The model file names no subsystems; reactions are grouped by the subsystem or pathway that their identifiers have in BiGG, VMH, KEGG or MetaCyc, so a group may be only a fragment of its pathway.

- NAD + Glycerate <-> NADH + H+ + Tartronate semialdehyde in the cytosol. (R)-Glycerate:NAD+ oxidoreductase (EC 1.1.1.60), encoded by BEE12_RS02890.
- Hydroxypyruvate <-> Tartronate semialdehyde in the cytosol. hydroxypyruvate aldose-ketose-isomerase (EC 5.3.1.22), encoded by BEE12_RS20820 and BEE12_RS00285.
- NADP + Glycerate <-> NADPH + H+ + Tartronate semialdehyde in the cytosol. (R)-Glycerate:NADP+ oxidoreductase (EC 1.1.1.60), encoded by BEE12_RS02890.
- Isocitrate <-> Succinate + Glyoxalate in the cytosol. isocitrate glyoxylate-lyase (succinate-forming) (EC 4.1.3.1), encoded by BEE12_RS07960.
- NADP + Glycolate <-> NADPH + Glyoxalate + H+ in the cytosol. Glycolate:NADP+ oxidoreductase (EC 1.1.1.26, 1.1.1.79), encoded by BEE12_RS19720.
- NAD + Glycolate <-> NADH + Glyoxalate + H+ in the cytosol. Glycolate:NAD+ oxidoreductase (EC 1.1.1.26, 1.1.1.29, 1.1.99.14), encoded by BEE12_RS19720.
- H2O + NAD + Glyoxalate <-> NADH + 2 H+ + Oxalate in the cytosol. aldehyde dehydrogenase (glyoxylate, NAD), encoded by BEE12_RS14665 and BEE12_RS00085.
- 4-Hydroxy-2-oxoglutarate <-> Pyruvate + Glyoxalate in the cytosol. 4-hydroxy-2-oxoglutarate glyoxylate-lyase (pyruvate-forming) (EC 4.1.3.16, 4.1.3.42), encoded by BEE12_RS18335.
- H2O + NAD + Glycolaldehyde -> NADH + 2 H+ + Glycolate in the cytosol. glycolaldehyde:NAD+ oxidoreductase (EC 1.2.1.21), encoded by BEE12_RS16995.
- 2 H2O2 -> 2 H2O + O2 in the cytosol. hydrogen-peroxide:hydrogen-peroxide oxidoreductase (EC 1.11.1.21, 1.11.1.6), encoded by BEE12_RS15680 and BEE12_RS00220 and BEE12_RS15715.
- NAD + Tartrate <-> NADH + H+ + Oxaloglycolate in the cytosol. tartrate dehydrogenase (EC 1.1.1.93), encoded by BEE12_RS08475.
- NAD + meso-Tartrate <-> NADH + H+ + Oxaloglycolate in the cytosol. meso-Tartaric acid:NAD+ oxidoreductase (EC 1.1.1.93), encoded by BEE12_RS08475.
- H2O + 10-Formyltetrahydrofolate -> Formate + H+ + Tetrahydrofolate in the cytosol. 10-Formyltetrahydrofolate amidohydrolase (EC 3.5.1.10), encoded by BEE12_RS17630.
- NAD + Formate -> NADH + CO2 in the cytosol. Formate:NAD+ oxidoreductase (EC 1.17.1.9, 1.2.1.2), encoded by (BEE12_RS17330 and BEE12_RS23130) or BEE12_RS20230 or BEE12_RS07160 or BEE12_RS07150 or BEE12_RS07155 or BEE12_RS07170.
- H2O + 2-Phosphoglycolate -> Phosphate + Glycolate in the cytosol. 2-Phosphoglycolate phosphohydrolase (EC 3.1.3.18), encoded by BEE12_RS05135.